One subsystem of HS (PaulineGHG/aucomana), a genome-scale metabolic model of an organism or community that the file does not name: 3 reactions and 9 genes.

- 2 acetyl-CoA <-> coenzyme A + acetoacetyl-CoA in the cytosol. acetyl-CoA acetyltransferase, encoded by (EcHS_A4068) or (EcHS_A1484) or (EcHS_A2493) or (EcHS_A2991) or (EcHS_A2365).
- (S)-3-hydroxybutanoyl-CoA + NAD+ <-> acetoacetyl-CoA + NADH + H+ in the cytosol. fatty oxidation complex, alpha subunit FadJ, encoded by (EcHS_A2492) or (EcHS_A4069) or (EcHS_A1482).
- (S)-3-hydroxybutanoyl-CoA <-> H2O + crotonyl-CoA in the cytosol. (S)-3-hydroxybutanoyl-CoA dehydrogenase, encoded by (EcHS_A4452) or (EcHS_A2492).

Genes: EcHS_A4068, EcHS_A1484, EcHS_A2493, EcHS_A2991, EcHS_A2365, EcHS_A2492, EcHS_A4069, EcHS_A1482, EcHS_A4452

Subsystem: crotonate fermentation (to acetate and cyclohexane carboxylate)